AGORA2 Staphylococcus aureus subsp aureus IS 250: Methionine and cysteine metabolism
Organism: Staphylococcus aureus subsp aureus IS 250
19 reactions and 21 genes.

reaction | equation | compartment | EC | gene rule | PMID
5MTHCYST: Methyltransferase | 5 Methyltetrahydropteroyltri L glutamate + S-Adenosyl-L-homocysteine + H+ ⇌ S-Adenosyl-L-methionine + Tetrahydropteroyltri L glutamate | cytosol | 2.1.1.- | IS250_RS03510 | -
AHCYSNS_r: S-adenosylhomocysteine nucleosidase reversible | S-Adenosyl-L-homocysteine + H2O ⇌ Adenine + S-Ribosyl-L-homocysteine | cytosol | 3.2.2.9 | IS250_RS03605 and IS250_RS03605 | -
RHCCE: S-ribosylhomocysteine cleavage enzyme | S-Ribosyl-L-homocysteine → 4,5-dihydroxy-2,3-pentanedione + L-homocysteine | cytosol | 4.4.1.21 | IS250_RS08635 | -
CYSTS: Cystathionine Beta-Synthase | L-homocysteine + L-serine → L-cystathionine + H2O | cytosol | 4.2.1.22 | 904789.3.2348_5.peg or 904789.3.96_8.peg | -
CYSTGL: Cystathionine G-Lyase | L-cystathionine + H2O → 2-Oxobutanoate + L-cysteine + Ammonium | cytosol | 4.4.1.1 | IS250_RS11040 | -
SHSL4r: O-succinylhomoserine lyase (elimination), reversible | H2O + O-Succinyl-L-homoserine ⇌ 2-Oxobutanoate + H+ + Ammonium + Succinate | cytosol | 4.2.99.9 | IS250_RS03525 | -
SHSL1r: O-succinylhomoserine lyase reversible | L-cysteine + O-Succinyl-L-homoserine ⇌ L-cystathionine + H+ + Succinate | cytosol | 4.2.99.9 | IS250_RS03525 | -
CYSTL: cystathionine b-lyase | L-cystathionine + H2O → L-homocysteine + Ammonium + Pyruvate | cytosol | 4.4.1.8 | 904789.3.1709_18.peg | -
MTHPTGHM: 5 methyltetrahydropteroyltriglutamate homocysteine S methyltransferase | 5 Methyltetrahydropteroyltri L glutamate + L-homocysteine → L-methionine + Tetrahydropteroyltri L glutamate | cytosol | 2.1.1.14 | 904789.3.1711_18.peg | -
METAT: Methionine Adenosyltransferase | ATP + H2O + L-methionine → S-Adenosyl-L-methionine + phosphate + Diphosphate | cytosol | 2.5.1.6 | IS250_RS09335 | -
METSOXR1r: L-methionine-S-oxide reductase, reversible | L-Methionine Sulfoxide + Reduced thioredoxin ⇌ H2O + L-methionine + Oxidized thioredoxin | cytosol | 1.8.4.13, 1.8.4.14 | IS250_RS01875 or IS250_RS04345 | -
CYSS3r: cysteine synthase (Thiosulfate) | O-Acetyl-L-serine + Reduced thioredoxin + thiosulfate(2-) ⇌ Acetate + L-cysteine + H+ + Sulfite + Oxidized thioredoxin | cytosol | 2.5.1.47 | IS250_RS00645 | -
CYSDS: Cysteine Desulfhydrase | L-cysteine + H2O → Hydrogen sulfide + Ammonium + Pyruvate | cytosol | 4.4.1.1 | IS250_RS11040 or IS250_RS03520 | -
CYSS: cysteine synthase | O-Acetyl-L-serine + Hydrogen sulfide → Acetate + L-cysteine + H+ | cytosol | 2.5.1.47 | 904789.3.2348_5.peg or 904789.3.96_8.peg | -
METB1: O-Acetyl-L-homoserine succinate-lyase (adding cysteine) | O-Acetyl-L-homoserine + L-cysteine → Acetate + L-cystathionine + H+ | cytosol | 2.5.1.48 | 904789.3.1708.peg | -
HSERTA: homoserine O-trans-acetylase | Acetyl-CoA + L-homoserine ⇌ O-Acetyl-L-homoserine + CoA | cytosol | 2.3.1.31 | 904789.3.2011.peg | -
RE3009C | Phosphoadenosine phosphosulfate + Reduced thioredoxin → 2 H+ + adenosine 3,5-bismonophosphate(4-) + Sulfite + Oxidized thioredoxin | cytosol | - | IS250_RS05775 and IS250_RS05775 | -
SERATi: Serine acetyltransferase (EC 2.3.1.30) | Acetyl-CoA + L-serine → O-Acetyl-L-serine + CoA | cytosol | 2.3.1.30 | 904789.3.1483_3.peg or 904789.3.2393_1.peg | -
r0060: L-Serine Ammonia-Lyase Ec:4.3.1.17 | L-serine → Ammonium + Pyruvate | cytosol | 4.3.1.17 | IS250_RS00355 and IS250_RS00350 | -

Genes: IS250_RS03510, IS250_RS03605, IS250_RS11040, IS250_RS03520, 904789.3.2348_5.peg, 904789.3.96_8.peg, IS250_RS00645, 904789.3.1709_18.peg, 904789.3.2011.peg, IS250_RS09335, 904789.3.1708.peg, IS250_RS01875, IS250_RS04345, 904789.3.1711_18.peg, IS250_RS05775, IS250_RS08635, 904789.3.1483_3.peg, 904789.3.2393_1.peg, IS250_RS03525, IS250_RS00355, IS250_RS00350